One subsystem of Path2Models BMID000000140788, a genome-scale metabolic model of Kytococcus sedentarius (strain ATCC 14392 / DSM 20547 / CCM 314 / 541): 1 reaction and 3 genes.
The model assigns no subsystems; reactions are grouped by the KEGG pathway of their KEGG reaction, so a group may be only a fragment of its pathway. Arrows are two-way because the pipeline did not curate directions.

reaction | equation | compartment | EC | gene rule | PMID
(1S,2R)-1-C-(indol-3-yl)glycerol 3-phosphate D-glyceraldehyde-3-phosphate-lyase | indole + D-glyceraldehyde 3-phosphate <-> (1S,2R)-1-C-(indol-3-yl)glycerol 3-phosphate(2-) | intracellular | 4.1.2.8, 4.2.1.20 | Ksed_12900 or MetaCyc_GI4L_1285_MONOMER or MetaCyc_GI4L_1284_MONOMER | -

Genes: Ksed_12900, MetaCyc_GI4L_1285_MONOMER, MetaCyc_GI4L_1284_MONOMER

Subsystem: Benzoxazinoid biosynthesis